A KEGG organism pathway
Organism: Pseudomonas aeruginosa MTB-1 (Prokaryotes > Bacteria > other Gammaproteobacteria > Pseudomonas)
Projected from a reference pathway through KEGG orthologs, so not all of it need apply to this organism.

## Reaction sequence 1
Step 1: Phosphoenolpyruvate + D-Erythrose 4-phosphate => 2-Dehydro-3-deoxy-D-arabino-heptonate 7-phosphate. Phosphoenolpyruvate + D-Erythrose 4-phosphate + H2O <=> 2-Dehydro-3-deoxy-D-arabino-heptonate 7-phosphate + Orthophosphate (R01826, EC 2.5.1.54). Catalysed by 3-deoxy-7-phosphoheptulonate synthase: U769_03790, U769_10225, U769_10740, U769_16150, U769_16970.
Step 2: 2-Dehydro-3-deoxy-D-arabino-heptonate 7-phosphate => 3-Dehydroquinate. 2-Dehydro-3-deoxy-D-arabino-heptonate 7-phosphate <=> 3-Dehydroquinate + Orthophosphate (R03083, EC 4.2.3.4). Catalysed by 3-dehydroquinate synthase: U769_27565.
Step 3: 3-Dehydroquinate <=> 3-Dehydroshikimate. 3-Dehydroquinate <=> 3-Dehydroshikimate + H2O (R03084, EC 4.2.1.10). Catalysed by 3-dehydroquinate dehydratase II: U769_01230, U769_26590.
Step 4: 3-Dehydroshikimate <=> Shikimate. Shikimate + NADP+ <=> 3-Dehydroshikimate + NADPH + H+ (R02413, EC 1.1.1.25). Catalysed by shikimate dehydrogenase: aroE (U769_00125).
Step 5: Shikimate => Shikimate 3-phosphate. ATP + Shikimate <=> ADP + Shikimate 3-phosphate (R02412, EC 2.7.1.71). Catalysed by shikimate kinase: aroK (U769_27570).
Step 6: Shikimate 3-phosphate <=> 5-O-(1-Carboxyvinyl)-3-phosphoshikimate. Phosphoenolpyruvate + Shikimate 3-phosphate <=> Orthophosphate + 5-O-(1-Carboxyvinyl)-3-phosphoshikimate (R03460, EC 2.5.1.19). Catalysed by cyclohexadieny/prephenate dehydrogenase / 3-phosphoshikimate 1-carboxyvinyltransferase: U769_09095.
Step 7: 5-O-(1-Carboxyvinyl)-3-phosphoshikimate => Chorismate. 5-O-(1-Carboxyvinyl)-3-phosphoshikimate <=> Chorismate + Orthophosphate (R01714, EC 4.2.3.5). Catalysed by chorismate synthase: U769_17325.

## Reaction sequence 2
Step 1: Chorismate => Anthranilate. Chorismate + Ammonia <=> Anthranilate + Pyruvate + H2O (R00985, EC 4.1.3.27). Catalysed by anthranilate synthase component I: U769_03115, U769_20810; anthranilate synthase component II: U769_03305, U769_20805. Alternatively: Chorismate + L-Glutamine <=> Anthranilate + Pyruvate + L-Glutamate (R00986, EC 4.1.3.27). Catalysed by anthranilate synthase component I: U769_03115, U769_20810; anthranilate synthase component II: U769_03305, U769_20805.
Step 2: Anthranilate <=> N-(5-Phospho-D-ribosyl)anthranilate. N-(5-Phospho-D-ribosyl)anthranilate + Diphosphate <=> Anthranilate + 5-Phospho-alpha-D-ribose 1-diphosphate (R01073, EC 2.4.2.18). Catalysed by anthranilate phosphoribosyltransferase: trpD (U769_03310).
Step 3: N-(5-Phospho-D-ribosyl)anthranilate <=> 1-(2-Carboxyphenylamino)-1-deoxy-D-ribulose 5-phosphate (R03509, EC 5.3.1.24). Catalysed by phosphoribosylanthranilate isomerase: U769_09335.
Step 4: 1-(2-Carboxyphenylamino)-1-deoxy-D-ribulose 5-phosphate <=> Indoleglycerol phosphate. 1-(2-Carboxyphenylamino)-1-deoxy-D-ribulose 5-phosphate <=> Indoleglycerol phosphate + CO2 + H2O (R03508, EC 4.1.1.48). Catalysed by indole-3-glycerol phosphate synthase: trpC (U769_03315).
Step 5: Indoleglycerol phosphate <=> L-Tryptophan. L-Serine + Indoleglycerol phosphate <=> L-Tryptophan + D-Glyceraldehyde 3-phosphate + H2O (R02722, EC 4.2.1.20). Catalysed by tryptophan synthase alpha chain: trpA (U769_00180); tryptophan synthase beta chain: U769_00185.

## Reaction sequence 3
Step 1: Chorismate <=> Prephenate (R01715, EC 5.4.99.5). Catalysed by chorismate mutase: U769_28562; chorismate mutase / prephenate dehydratase: U769_09085.
Step 2: Prephenate => Phenylpyruvate. Prephenate <=> Phenylpyruvate + H2O + CO2 (R01373, EC 4.2.1.51, 4.2.1.91). Catalysed by cyclohexadienyl dehydratase: U769_07415; chorismate mutase / prephenate dehydratase: U769_09085.
Step 3: Phenylpyruvate <=> L-Phenylalanine. L-Phenylalanine + 2-Oxoglutarate <=> Phenylpyruvate + L-Glutamate (R00694, EC 2.6.1.1, 2.6.1.57, 2.6.1.9). Catalysed by aspartate aminotransferase: U769_21460; histidinol-phosphate aminotransferase: U769_09090, U769_12565, U769_23925; aromatic-amino-acid transaminase: U769_09185.

## Reaction sequence 4
Step 1: Chorismate <=> Prephenate. Reaction R01715 (U769_28562, U769_09085), as in step 1 of reaction sequence 3.
Step 2: Prephenate => L-Arogenate. Oxaloacetate + L-Arogenate <=> L-Aspartate + Prephenate (R01731, EC 2.6.1.57). Catalysed by aromatic-amino-acid transaminase: U769_09185.
Step 3: L-Arogenate => L-Tyrosine. L-Arogenate + NAD+ <=> L-Tyrosine + CO2 + NADH + H+ (R00732, EC 1.3.1.43). Catalysed by cyclohexadieny/prephenate dehydrogenase / 3-phosphoshikimate 1-carboxyvinyltransferase: U769_09095.

## Reaction sequence 5
Step 1: Chorismate <=> Prephenate. Reaction R01715 (U769_28562, U769_09085), as in step 1 of reaction sequence 3.
Step 2: Prephenate <=> 3-(4-Hydroxyphenyl)pyruvate. Prephenate + NAD+ <=> 3-(4-Hydroxyphenyl)pyruvate + CO2 + NADH + H+ (R01728, EC 1.3.1.12). Catalysed by cyclohexadieny/prephenate dehydrogenase / 3-phosphoshikimate 1-carboxyvinyltransferase: U769_09095.
Step 3: 3-(4-Hydroxyphenyl)pyruvate <=> L-Tyrosine. L-Tyrosine + 2-Oxoglutarate <=> 3-(4-Hydroxyphenyl)pyruvate + L-Glutamate (R00734, EC 2.6.1.1, 2.6.1.57, 2.6.1.9). Catalysed by aspartate aminotransferase: U769_21460; histidinol-phosphate aminotransferase: U769_09090, U769_12565, U769_23925; aromatic-amino-acid transaminase: U769_09185.

## Further reactions
  L-Arogenate => L-Phenylalanine. L-Arogenate <=> L-Phenylalanine + H2O + CO2 (R00691, EC 4.2.1.51, 4.2.1.91). Catalysed by cyclohexadienyl dehydratase: U769_07415; chorismate mutase / prephenate dehydratase: U769_09085.
  3-Dehydroshikimate => 3,4-Dihydroxybenzoate. 3-Dehydroshikimate <=> 3,4-Dihydroxybenzoate + H2O (R01627, EC 4.2.1.118). Catalysed by 3-dehydroshikimate dehydratase: U769_01215.
  Shikimate <=> 3-Dehydroshikimate. Shikimate + NAD+ <=> 3-Dehydroshikimate + NADH + H+ (R06847, EC 1.1.1.24). Catalysed by quinate/shikimate dehydrogenase (NAD+): U769_01225.
  Indoleglycerol phosphate <=> Indole. Indoleglycerol phosphate <=> Indole + D-Glyceraldehyde 3-phosphate (R02340, EC 4.2.1.20). Catalysed by tryptophan synthase alpha chain: trpA; tryptophan synthase beta chain: U769_00185.
  Indole => L-Tryptophan. L-Serine + Indole <=> L-Tryptophan + H2O (R00674, EC 4.2.1.20). Catalysed by tryptophan synthase alpha chain: trpA; tryptophan synthase beta chain: U769_00185.
  L-Phenylalanine => L-Tyrosine. Tetrahydrobiopterin + L-Phenylalanine + Oxygen <=> Dihydrobiopterin + L-Tyrosine + H2O (R01795, EC 1.14.16.1). Catalysed by phenylalanine-4-hydroxylase: phhA (U769_21450).
  Quinate <=> 3-Dehydroquinate. Quinate + NAD+ <=> 3-Dehydroquinate + NADH + H+ (R01872, EC 1.1.1.24). Catalysed by quinate/shikimate dehydrogenase (NAD+): U769_01225.

## Compounds on the reference map, across all species
Phosphoenolpyruvate; L-Tryptophan; L-Phenylalanine; L-Tyrosine; Anthranilate; 5-Phospho-alpha-D-ribose 1-diphosphate; Phenylpyruvate; 3,4-Dihydroxybenzoate; Chorismate; Prephenate; D-Erythrose 4-phosphate; Quinate; D-Fructose 1,6-bisphosphate; L-Aspartate 4-semialdehyde; Indole; Shikimate; 3-Hydroxybenzoate; L-Arogenate; 3-Dehydroquinate; D-Fructose 1-phosphate; 3-(4-Hydroxyphenyl)pyruvate; 5-O-(1-Carboxyvinyl)-3-phosphoshikimate; 1-(2-Carboxyphenylamino)-1-deoxy-D-ribulose 5-phosphate; 3-Dehydroshikimate; Shikimate 3-phosphate; Indoleglycerol phosphate; N-(5-Phospho-D-ribosyl)anthranilate; 2-Dehydro-3-deoxy-D-arabino-heptonate 7-phosphate; 6-Deoxy-5-ketofructose 1-phosphate; 2-Amino-3,7-dideoxy-D-threo-hept-6-ulosonic acid; L-Homophenylalanine; 2-Oxo-4-phenylbutyric acid; 2-Benzylmalic acid; 3-Benzylmalic acid; (4R,5R)-4,5-Dihydroxycyclohexa-1(6),2-diene-1-carboxylate

This pathway is Phenylalanine, tyrosine and tryptophan biosynthesis - Pseudomonas aeruginosa MTB-1.
KEGG pathway paem00400
Class: Metabolism > Amino acid metabolism

## Modules complete in this genome
  Shikimate pathway, phosphoenolpyruvate + erythrose-4P => chorismate (M00022)
  Tryptophan biosynthesis, chorismate => tryptophan (M00023)
  Phenylalanine biosynthesis, chorismate => phenylpyruvate => phenylalanine (M00024)
  Tyrosine biosynthesis, chorismate => arogenate => tyrosine (M00040)

## Related pathways
  Glycolysis / Gluconeogenesis; Pentose phosphate pathway; Ubiquinone and other terpenoid-quinone biosynthesis; Tyrosine metabolism; Phenylalanine metabolism; Benzoate degradation; Tryptophan metabolism; Carbon fixation by Calvin cycle; Folate biosynthesis; Biosynthesis of siderophore group nonribosomal peptides
